Pathway: Biosynthesis of nucleotide sugars - Agathobaculum sp. NTUH-O15-33
KEGG pathway agat01250
Organism: Agathobaculum sp. NTUH-O15-33 (Prokaryotes > Bacteria > Clostridia > Agathobaculum)
The steps and any description are KEGG's general ones. This genome's genes are matched to them by orthology.
Class: Pathway map

## UDP-MurNAc biosynthesis, Fru-6P => UDP-MurNAc (module M00995, complete in this genome)
Step 1: D-Fructose 6-phosphate => D-Glucosamine 6-phosphate. L-Glutamine + D-Fructose 6-phosphate <=> L-Glutamate + D-Glucosamine 6-phosphate (R00768, EC 2.6.1.16). Catalysed by glutamine---fructose-6-phosphate transaminase (isomerizing): glmS (RWV98_09500).
Step 2: D-Glucosamine 6-phosphate => alpha-D-Glucosamine 1-phosphate. alpha-D-Glucosamine 1-phosphate <=> D-Glucosamine 6-phosphate (R02060, EC 5.4.2.10). Catalysed by phosphoglucosamine mutase: glmM (RWV98_09495).
Step 3: alpha-D-Glucosamine 1-phosphate => N-Acetyl-alpha-D-glucosamine 1-phosphate. Acetyl-CoA + alpha-D-Glucosamine 1-phosphate <=> CoA + N-Acetyl-alpha-D-glucosamine 1-phosphate (R05332, EC 2.3.1.157). Catalysed by bifunctional UDP-N-acetylglucosamine pyrophosphorylase / glucosamine-1-phosphate N-acetyltransferase: RWV98_16475.
Step 4: N-Acetyl-alpha-D-glucosamine 1-phosphate => UDP-N-acetyl-alpha-D-glucosamine. UTP + N-Acetyl-alpha-D-glucosamine 1-phosphate <=> Diphosphate + UDP-N-acetyl-alpha-D-glucosamine (R00416, EC 2.7.7.23). Catalysed by bifunctional UDP-N-acetylglucosamine pyrophosphorylase / glucosamine-1-phosphate N-acetyltransferase: RWV98_16475.
Step 5: UDP-N-acetyl-alpha-D-glucosamine => UDP-N-acetyl-3-(1-carboxyvinyl)-D-glucosamine. Phosphoenolpyruvate + UDP-N-acetyl-alpha-D-glucosamine <=> UDP-N-acetyl-3-(1-carboxyvinyl)-D-glucosamine + Orthophosphate (R00660, EC 2.5.1.7). Catalysed by UDP-N-acetylglucosamine 1-carboxyvinyltransferase: RWV98_01840.
Step 6: UDP-N-acetyl-3-(1-carboxyvinyl)-D-glucosamine => UDP-N-acetylmuramate. UDP-N-acetylmuramate + NAD+ <=> UDP-N-acetyl-3-(1-carboxyvinyl)-D-glucosamine + NADH + H+ (R03191, EC 1.3.1.98). Catalysed by UDP-N-acetylmuramate dehydrogenase: RWV98_10750. Alternatively: UDP-N-acetylmuramate + NADP+ <=> UDP-N-acetyl-3-(1-carboxyvinyl)-D-glucosamine + NADPH + H+ (R03192, EC 1.3.1.98). Catalysed by UDP-N-acetylmuramate dehydrogenase: RWV98_10750.

## dTDP-L-Rha biosynthesis, Glc-1P => dTDP-L-Rha (module M00793, complete in this genome)
Step 1: D-Glucose 1-phosphate => dTDP-glucose. dTTP + D-Glucose 1-phosphate <=> Diphosphate + dTDP-glucose (R02328, EC 2.7.7.24). Catalysed by glucose-1-phosphate thymidylyltransferase: rfbA (RWV98_16205), rfbA (RWV98_16340).
Step 2: dTDP-glucose => dTDP-4-oxo-6-deoxy-D-glucose. dTDP-glucose <=> dTDP-4-oxo-6-deoxy-D-glucose + H2O (R06513, EC 4.2.1.46). Catalysed by dTDP-glucose 4,6-dehydratase: rfbB (RWV98_16195).
Step 3: dTDP-4-oxo-6-deoxy-D-glucose <=> dTDP-4-dehydro-beta-L-rhamnose (R06514, EC 5.1.3.13). Catalysed by dTDP-4-dehydrorhamnose 3,5-epimerase: rfbC (RWV98_16200).
Step 4: dTDP-4-dehydro-beta-L-rhamnose => dTDP-L-rhamnose. dTDP-L-rhamnose + NADP+ <=> dTDP-4-dehydro-beta-L-rhamnose + NADPH + H+ (R02777, EC 1.1.1.133). Catalysed by dTDP-4-dehydrorhamnose reductase: rfbD (RWV98_18350).

## UDP-Gal biosynthesis, Gal => UDP-Gal (module M00554, complete in this genome)
Step 1: alpha-D-Galactose => alpha-D-Galactose 1-phosphate. ATP + alpha-D-Galactose <=> ADP + alpha-D-Galactose 1-phosphate (R01092, EC 2.7.1.6). Catalysed by galactokinase: RWV98_17055.
Step 2: alpha-D-Galactose 1-phosphate => UDP-alpha-D-galactose. UDP-glucose + alpha-D-Galactose 1-phosphate <=> D-Glucose 1-phosphate + UDP-alpha-D-galactose (R00955, EC 2.7.7.12). Catalysed by UDPglucose--hexose-1-phosphate uridylyltransferase: RWV98_17065.

## UDP-ManNAcA biosynthesis, UDP-GlcNAc => UDP-ManNAcA (module M01014, complete in this genome)
Step 1: UDP-N-acetyl-alpha-D-glucosamine <=> UDP-N-acetyl-D-mannosamine (R00420, EC 5.1.3.14). Catalysed by UDP-N-acetylglucosamine 2-epimerase (non-hydrolysing): wecB (RWV98_09465).
Step 2: UDP-N-acetyl-D-mannosamine => UDP-N-acetyl-D-mannosaminouronate. UDP-N-acetyl-D-mannosamine + 2 NAD+ + H2O <=> UDP-N-acetyl-D-mannosaminouronate + 2 NADH + 2 H+ (R03317, EC 1.1.1.336). Catalysed by UDP-N-acetyl-D-mannosaminuronic acid dehydrogenase: RWV98_18200.

## UDP-Glc biosynthesis, Glc => UDP-Glc (module M00549, partly present)
Step 1: alpha-D-Glucose => alpha-D-Glucose 6-phosphate. ATP + alpha-D-Glucose <=> ADP + alpha-D-Glucose 6-phosphate (R01786, EC 2.7.1.2). Catalysed by glucokinase: RWV98_13405.
Step 2: alpha-D-Glucose 6-phosphate => D-Glucose 1-phosphate. D-Glucose 1-phosphate <=> alpha-D-Glucose 6-phosphate (R00959, EC 5.4.2.2). Catalysed by phosphoglucomutase: RWV98_19150.
Step 3: D-Glucose 1-phosphate => UDP-glucose. Reaction R00289. No gene is listed for this step.

## GDP-DDmanHep biosynthesis, sedoheptulose-7P => GDP-DDmanHep (module M01028, partly present)
Step 1: Sedoheptulose 7-phosphate <=> D-glycero-alpha-D-manno-Heptose 7-phosphate (R09769, EC 5.3.1.28). Catalysed by D-sedoheptulose 7-phosphate isomerase: RWV98_16155.
Step 2: D-glycero-alpha-D-manno-Heptose 7-phosphate => D-glycero-alpha-D-manno-Heptose 1,7-bisphosphate. D-glycero-alpha-D-manno-Heptose 7-phosphate + ATP <=> D-glycero-alpha-D-manno-Heptose 1,7-bisphosphate + ADP (R09770, EC 2.7.1.168). Catalysed by D-glycero-alpha-D-manno-heptose-7-phosphate kinase: RWV98_16160.
Step 3: D-glycero-alpha-D-manno-Heptose 1,7-bisphosphate => D-glycero-alpha-D-manno-Heptose 1-phosphate. Reaction R09771. No gene is listed for this step.
Step 4: D-glycero-alpha-D-manno-Heptose 1-phosphate => GDP-D-glycero-alpha-D-manno-heptose. Reaction R09772. No gene is listed for this step.

## Further reactions
- Sedoheptulose 7-phosphate <=> D-glycero-beta-D-manno-Heptose 7-phosphate (R05645, EC 5.3.1.28). Catalysed by D-sedoheptulose 7-phosphate isomerase: RWV98_16155.
- D-Fructose 6-phosphate <=> D-Mannose 6-phosphate. D-Mannose 6-phosphate <=> D-Fructose 6-phosphate (R00772, EC 5.3.1.8). Catalysed by mannose-6-phosphate isomerase: RWV98_04305.
- UDP-glucose => UDP-glucuronate. UDP-glucose + H2O + 2 NAD+ <=> UDP-glucuronate + 2 NADH + 2 H+ (R00286, EC 1.1.1.22). Catalysed by UDPglucose 6-dehydrogenase: RWV98_12500.
- UDP-glucose <=> UDP-alpha-D-galactose (R00291, EC 5.1.3.2). Catalysed by UDP-glucose 4-epimerase: galE (RWV98_17060).
- D-Glucose 1-phosphate => ADP-glucose. ATP + D-Glucose 1-phosphate <=> Diphosphate + ADP-glucose (R00948, EC 2.7.7.27). Catalysed by glucose-1-phosphate adenylyltransferase: RWV98_01775, glgD (RWV98_01780).
- alpha-D-Glucose 6-phosphate <=> D-Fructose 6-phosphate (R13199, EC 5.3.1.9). Catalysed by glucose-6-phosphate isomerase: RWV98_11015.
- D-Fructose => D-Fructose 6-phosphate. ATP + D-Fructose <=> ADP + D-Fructose 6-phosphate (R00760, EC 2.7.1.4). Catalysed by fructokinase: RWV98_12340.

## Modules complete in this genome
- UDP-Gal biosynthesis, Gal => UDP-Gal (M00554)
- dTDP-L-Rha biosynthesis, Glc-1P => dTDP-L-Rha (M00793)
- UDP-GlcNAc biosynthesis, prokaryotes, Fru-6P => UDP-GlcNAc (M00909)
- UDP-MurNAc biosynthesis, Fru-6P => UDP-MurNAc (M00995)
- UDP-ManNAcA biosynthesis, UDP-GlcNAc => UDP-ManNAcA (M01014)
